Biosynthesis of type II polyketide products in Kocuria rhizophila (strain ATCC 9341 / DSM 348 / NBRC 103217 / DC2201)
Subsystem of Path2Models BMID000000141516, a genome-scale metabolic model of Kocuria rhizophila (strain ATCC 9341 / DSM 348 / NBRC 103217 / DC2201). It holds 4 reactions and 2 genes.
The model assigns no subsystems; reactions are grouped by the KEGG pathway of their KEGG reaction, so a group may be only a fragment of its pathway. Arrows are two-way because the pipeline did not curate directions.

reaction | equation | compartment | EC | gene rule | PMID
MNXR55427_i: FMNH2:NAD+ oxidoreductase | 2 H(+) + NADH(2-) + flavin mononucleotide <-> FMNH2 + NAD(+) | intracellular | 1.5.1.-, 1.5.1.29, 1.5.1.39, 1.5.1.41, 1.5.1.42 | KRH_21100 or MetaCyc_GJ8F_1343_MONOMER | -
MNXR60232_i: R06696 | H2O + Dihydrokalafungin <-> dioxygen + 5-Deoxodihydrokalafungin | intracellular | - | - | -
MNXR18772_i: R09308 | H2O + (S)-DNPA <-> 2-((1R,3S),-1',9'-dihydroxy-1'-methyl-10'-oxo-3',4',5',10'-tetrahydro-1H-benzo[g]isochromen-3'-yl)acetate | intracellular | 4.2.1.- | - | -
MNXR18771_i: R09307 | (S)-4-(3'-acetyl-5'-hydroxy-4'-oxo-1',4'-dihydronapthalen-2'-yl)-3-hydroxybutanoate <-> 2-((1R,3S),-1',9'-dihydroxy-1'-methyl-10'-oxo-3',4',5',10'-tetrahydro-1H-benzo[g]isochromen-3'-yl)acetate | intracellular | - | - | -